Leptolyngbya_sp.O-77 (paromita98/RECONSTRUCTION-OF-GENOME-SCALE-METABOLIC-MODEL): S-methyl-5-thio-alpha-D-ribose 1-phosphate degradation II
Organism: an organism or community that the file does not name
3 reactions and 2 genes.

- methylthioribose-1-phosphate ⇌ methylthioribulose-1-phosphate in the cytosol. 5-Methylthio-5-deoxy-D-ribose-1-phosphate ketol-isomerase (EC 5.3.1.23), encoded by NZ_AP017367_1_1803178_1804215.
- O-Acetyl-L-serine + H2S2O3 + trdrd → H+ + Acetate + Sulfite + L-Cysteine + trdox in the cytosol. O3-acetyl-L-serine:thiosulfate 2-amino-2-carboxyethyltransferase (reducing, L-cysteine-forming) (EC 2.5.1.47), encoded by NZ_AP017367_1_1041820_1042749.
- 5-Deoxyribose-1-phosphate ⇌ 5-deoxy-D-ribulose-1-phosphate-c0 in the cytosol. S-methyl-5-thioribose-1-phosphate isomerase (EC 5.3.1.23), encoded by NZ_AP017367_1_1803178_1804215.

Genes: NZ_AP017367_1_1803178_1804215, NZ_AP017367_1_1041820_1042749